AGORA2 Helicobacter pylori UM299: Tetrahydrobiopterin metabolism
Organism: Helicobacter pylori UM299
4 reactions and 4 genes.
Reactions are grouped by the subsystem they have in other AGORA2 strains.

1. 6, 7-Dihydropteridine Reductase (DHPR), EC 1.5.1.34
   6,7-dihydrobiopterin + H+ + NADH → NAD+ + 5,6,7,8-tetrahydrobiopterin  (cytoplasm)
   Genes: K749_RS06975 or K749_RS05830

2. GTP Cyclohydrolase I (GTPCI), EC 3.5.4.16
   GTP + H2O → 7,8-dihydroneopterin 3-triphosphate(4-) + Formate + H+  (cytoplasm)
   Genes: 1321938.4.190_1.peg

3. 6-Pyruvoyltetrahydropterin Synthase (PTHPS), EC 4.2.3.12
   7,8-dihydroneopterin 3-triphosphate(4-) → 6-pyruvoyl-5,6,7,8-tetrahydropterin + triphosphate(5-)  (cytoplasm)
   Genes: WP_015644895.1

4. NADPH:6, 7-Dihydropteridine Oxidoreductase Ec:1.5.1.34 (r0398)
   6,7-dihydrobiopterin + H+ + NADPH → NADP+ + 5,6,7,8-tetrahydrobiopterin  (cytoplasm)
   Genes: K749_RS05830 or K749_RS06975